Organism: Escherichia coli (strain 55989 / EAEC)
Category: Metabolite Pathway / Metabolic
Propagated by homology from SMP0641448

## Description
Phospholipids are membrane components in E. coli. The major phospholipids of E. coli are phosphatidylethanolamine, phosphatidylglycerol, and cardiolipin. All phospholipids contain sn-glycerol-3-phosphate esterified with fatty acids at the sn-1 and sn-2 positions. The reaction starts from a glycerone phosphate (dihydroxyacetone phosphate) produced in glycolysis. The glycerone phosphate is transformed into an sn-glycerol 3-phosphate (glycerol 3 phosphate) by NADPH-driven glycerol-3-phosphate dehydrogenase. sn-Glycerol 3-phosphate is transformed to a 1-acyl-sn-glycerol 3-phosphate (lysophosphatidic acid). This can be achieved by an sn-glycerol-3-phosphate acyltransferase that interacts either with a long-chain acyl-CoA or with an acyl-[acp]. The 1-acyl-sn-glycerol 3-phosphate is transformed into a 1,2-diacyl-sn-glycerol 3-phosphate (phosphatidic acid) through a 1-acylglycerol-3-phosphate O-acyltransferase. This compound is then converted into a CPD-diacylglycerol through a CTP phosphatidate cytididyltransferase. CPD-diacylglycerol can be transformed either into an L-1-phosphatidylserine or an L-1-phosphatidylglycerol-phosphate through a phosphatidylserine synthase or a phosphatidylglycerophosphate synthase, respectively. The L-1-phosphatidylserine transforms into L-1-phosphatidylethanolamine through a phosphatidylserine decarboxylase. On the other hand, L-1-phosphatidylglycerol-phosphate gets transformed into an L-1-phosphatidyl-glycerol through a phosphatidylglycerophosphatase. These 2 products combine to produce a cardiolipin and an ethanolamine. The L-1 phosphatidyl-glycerol can also interact with cardiolipin synthase resulting in a glycerol and a cardiolipin.

## References
PMID 19165319

Pathway: Cardiolipin Biosynthesis CL(16:1(9Z)/14:0/14:0/19:0cycw7) (SMP0670275)